AGORA2 Veillonella atypica KON: Aminosugar metabolism
Organism: Veillonella atypica KON
13 reactions and 15 genes.

reaction | equation | compartment | EC | gene rule | PMID
ACGAMPM: Phosphoacetylglucosamine Mutase | N-acetyl-D-glucosamine 6-phosphate(2-) <-> N-Acetyl-D-glucosamine 1-phosphate | cytosol | 5.4.2.3 | WP_005383843.1 or VAHSUH02_RS04785 | -
UAGDP: UDP-N-Acetylglucosamine Diphosphorylase | N-Acetyl-D-glucosamine 1-phosphate + H+ + UTP -> Diphosphate + UDP-N-acetyl-alpha-D-glucosamine(2-) | cytosol | 2.7.7.23 | VAHSUH02_RS03955 and VAHSUH02_RS03955 | -
UAG2E: UDP-N-acetylglucosamine 2-epimerase | UDP-N-acetyl-alpha-D-glucosamine(2-) <-> UDP-N-acetyl-D-mannosamine | cytosol | 5.1.3.14 | VAHSUH02_RS01735 | -
UACMAMAT: beta-1,4-N-acetylmannosaminyltransferase | UDP-N-acetyl-D-mannosamine + Undecaprenyl diphospho N-acetyl-glucosamine <-> N-Acetyl-beta-D-mannosaminyl-1,4-N-acetyl-D- glucosaminyldiphosphoundecaprenol + H+ + UDP | cytosol | 2.4.1.187 | VAHSUH02_RS06195 | -
UAG2EMA: UDP-N-acetyl-D-glucosamine 2-epimerase (Hydrolysis) | H2O + UDP-N-acetyl-alpha-D-glucosamine(2-) <-> N-acetyl-D-mannosamine + H+ + UDP | cytosol | 3.2.1.183, 5.1.3.14, 5.1.3.7 | VAHSUH02_RS01735 | -
ACNAMS: N-acetylneuraminate synthase | N-acetyl-D-mannosamine + H2O + Phosphoenolpyruvate -> N-acetylneuraminate + phosphate | cytosol | 2.5.1.56, 4.1.3.19 | WP_005383231.1 | -
UAG4E: UDP-N-Acetylglucosamine 4-Epimerase | UDP-N-acetyl-alpha-D-glucosamine(2-) <-> UDP-N-acetyl-D-galactosamine(2-) | cytosol | 5.1.3.7 | VAHSUH02_RS04205 or WP_005381055.1 or VAHSUH02_RS04190 | -
UAGAAT: UDP-N-acetylglucosamine acyltransferase | (R)-3-Hydroxytetradecanoyl-[acyl-carrier protein] + UDP-N-acetyl-alpha-D-glucosamine(2-) <-> acyl carrier protein + UDP-3-O-(3-hydroxytetradecanoyl)-N-acetylglucosamine | cytosol | 2.3.1.129 | VAHSUH02_RS09295 | -
UAGCVT_r: UDP-N-acetylglucosamine 1-carboxyvinyltransferase (EC 2.5.1.7) | Phosphoenolpyruvate + UDP-N-acetyl-alpha-D-glucosamine(2-) <-> phosphate + UDP-N-acetyl-3-O-(1-carboxyvinyl)-D-glucosamine | cytosol | 2.5.1.7 | murA or VAHSUH02_RS09385 | -
ACNAM9PL: N-Acetylneuraminate 9-Phosphate Pyruvate-Lyase (Pyruvate-Phosphorylating) | N-acetyl-D-mannosamine 6-phosphate(2-) + H2O + Phosphoenolpyruvate -> N-Acetylneuraminate 9-phosphate + phosphate | cytosol | 2.5.1.57 | WP_005383231.1 | -
AHEXASE3: Hexosaminidase | N,N-diacetylchitobiose + H2O <-> 2 N-acetyl-D-glucosamine | cytosol | 3.2.1.52 | VAHSUH02_RS07495 or VAHSUH02_RS08230 | -
G4E: UDPglucosamine 4-epimerase | UDP-glucosamine <-> UDP-galactosamine | cytosol | - | VAHSUH02_RS04205 or WP_005381055.1 or VAHSUH02_RS04190 | -
GF6PTA: Glutamine-Fructose-6-Phosphate Transaminase | D-Fructose 6-phosphate + L-glutamine -> D-Glucosamine 6-phosphate + L-glutamate | cytosol | 2.6.1.16 | VAHSUH02_RS00335 | -